One subsystem of AGORA2 Clostridium botulinum E3 str Alaska E43, a genome-scale metabolic model of Clostridium botulinum E3 str Alaska E43, version 2.01: 7 reactions and 19 genes.

- 2 Aryl thiol + Hydroperoxide <-> H2O + alcohol + Oxidized thiol-containing reductant (R-S-S-R) in the cytosol. thiol-containing-reductant:hydroperoxide oxidoreductase, encoded by WP_012451191.1.
- Acetoacetate + Coenzyme M + NADP+ <-> CO2 + NADPH + 2-(2-Oxopropylthio)ethanesulfonate in the cytosol. 2-mercaptoethanesulfonate,acetoacetate:NADP+ oxidoreductase, encoded by WP_012450779.1.
- H2O + S-Methyl-3-phospho-1-thio-D-glycerate <-> H+ + S-Methyl-1-thio-D-glycerate + phosphate in the cytosol. S-Methyl-3-phospho-1-thio-D-glycerate phosphohydrolase, encoded by WP_012449892.1 or CLH_RS04815.
- H2O + 2 H+ + thiocyanate <-> Carbonyl sulfide + Ammonium in the cytosol. thiocyanate aminohydrolase, encoded by CLH_RS02840.
- H+ + NADPH + Oxidized thioredoxin <-> NADP+ + Reduced thioredoxin in the cytosol. Thioredoxin reductase (EC 1.8.1.9), encoded by WP_012450202.1 or WP_012449899.1 or CLH_RS00990 or CLH_RS11100 or CLH_RS14215.
- 2 Reduced glutathione + thiosulfate(2-) <-> Oxidized glutathione + Hydrogen sulfide + Sulfite in the cytosol. Thiosulfate thiol sulfurtransferase, encoded by CLH_RS12690 or WP_012450352.1 or CLH_RS09310 or WP_012449527.1 or CLH_RS05415 or CLH_RS16295 or WP_012450023.1 or CLH_RS03520.
- 3 Oxidized ferredoxin + 3 H2O + Hydrogen sulfide <-> 3 Reduced ferredoxin + 2 H+ + Sulfite in the cytosol. Sulfite reductase (ferredoxin) (EC 1.8.7.1), encoded by CLH_RS04140.

Genes: CLH_RS04140, WP_012451191.1, WP_012450779.1, WP_012449892.1, CLH_RS04815, CLH_RS02840, WP_012450202.1, WP_012449899.1, CLH_RS00990, CLH_RS11100, CLH_RS14215, CLH_RS12690, WP_012450352.1, CLH_RS09310, WP_012449527.1, CLH_RS05415, CLH_RS16295, WP_012450023.1, CLH_RS03520

Subsystem: Sulfur metabolism